Tryptophan metabolism in Nocardiopsis alba ATCC BAA-2165
Subsystem of KBase model GCF_000294515.1, a genome-scale metabolic model of Nocardiopsis alba ATCC BAA-2165. It holds 4 reactions and 4 genes.
The model file names no subsystems; reactions are grouped by the subsystem or pathway that their identifiers have in BiGG, VMH, KEGG or MetaCyc, so a group may be only a fragment of its pathway.

1. 3-Hydroxy-L-kynurenine hydrolase, EC 3.7.1.3
   H2O + 3-Hydroxy-L-kynurenine => L-Alanine + H+ + 3-Hydroxyanthranilate  (cytosol)
   Genes: B005_RS16705

2. Indole-3-acetamide amidohydrolase, EC 3.5.1.4
   H2O + Indole-3-acetamide => NH3 + Indoleacetate  (cytosol)
   Genes: B005_RS03810

3. L-tryptophan:oxygen 2,3-oxidoreductase (decyclizing), EC 1.13.11.11, 1.13.11.52
   O2 + L-Tryptophan => N-Formylkynurenine  (cytosol)
   Genes: B005_RS16700

4. N-Formyl-L-kynurenine amidohydrolase, EC 3.5.1.9
   H2O + N-Formylkynurenine <=> Formate + H+ + L-Kynurenine  (cytosol)
   Genes: B005_RS23445